A KEGG organism pathway
Organism: Roseburia intestinalis XB6B4 (Prokaryotes > Bacteria > Clostridia > Roseburia)
Genes are placed on KEGG's reference pathway by orthology. The organism may not use every step.

## Reaction sequence 1
1. D-Fructose 6-phosphate + D-Glyceraldehyde 3-phosphate <=> D-Erythrose 4-phosphate + D-Xylulose 5-phosphate (R01067, EC 2.2.1.1). Catalysed by transketolase: RO1_01550, RO1_01560, RO1_27580, RO1_27590.
2. D-Erythrose 4-phosphate + D-Fructose 6-phosphate <=> Sedoheptulose 7-phosphate + D-Glyceraldehyde 3-phosphate. Sedoheptulose 7-phosphate + D-Glyceraldehyde 3-phosphate <=> D-Erythrose 4-phosphate + D-Fructose 6-phosphate (R08575, EC 2.2.1.2). Catalysed by transaldolase: RO1_27570.
3. Sedoheptulose 7-phosphate + D-Glyceraldehyde 3-phosphate <=> D-Ribose 5-phosphate + D-Xylulose 5-phosphate (R01641, EC 2.2.1.1). Catalysed by transketolase: RO1_01550, RO1_01560, RO1_27580, RO1_27590.
4. D-Xylulose 5-phosphate <=> D-Ribulose 5-phosphate. D-Ribulose 5-phosphate <=> D-Xylulose 5-phosphate (R01529, EC 5.1.3.1). Catalysed by ribulose-phosphate 3-epimerase: RO1_39460.
5. D-Ribulose 5-phosphate <=> D-Ribose 5-phosphate. D-Ribose 5-phosphate <=> D-Ribulose 5-phosphate (R01056, EC 5.3.1.6). Catalysed by ribose 5-phosphate isomerase B: RO1_39560.

## Reaction sequence 2
1. D-Galacturonate <=> D-Tagaturonate (R01983, EC 5.3.1.12). Catalysed by glucuronate isomerase: RO1_13490.
2. D-Tagaturonate <=> D-Altronate. D-Altronate + NAD+ <=> D-Tagaturonate + NADH + H+ (R02555, EC 1.1.1.58). Catalysed by tagaturonate reductase: RO1_13510.
3. D-Altronate <=> 2-Dehydro-3-deoxy-D-gluconate. D-Altronate <=> 2-Dehydro-3-deoxy-D-gluconate + H2O (R01540, EC 4.2.1.7). Catalysed by altronate hydrolase: RO1_13520.
4. 2-Dehydro-3-deoxy-D-gluconate <=> 2-Dehydro-3-deoxy-6-phospho-D-gluconate. ATP + 2-Dehydro-3-deoxy-D-gluconate <=> ADP + 2-Dehydro-3-deoxy-6-phospho-D-gluconate (R01541, EC 2.7.1.45). Catalysed by 2-dehydro-3-deoxygluconokinase: RO1_21640, RO1_21650.
5. 2-Dehydro-3-deoxy-6-phospho-D-gluconate <=> Pyruvate + D-Glyceraldehyde 3-phosphate. 2-Dehydro-3-deoxy-6-phospho-D-gluconate <=> D-Glyceraldehyde 3-phosphate + Pyruvate (R05605, EC 4.1.2.14). Catalysed by 2-dehydro-3-deoxyphosphogluconate aldolase / (4S)-4-hydroxy-2-oxoglutarate aldolase: RO1_17310.

## Reaction sequence 3
1. Acetyl-CoA <=> Acetyl phosphate. Acetyl-CoA + Orthophosphate <=> CoA + Acetyl phosphate (R00230, EC 2.3.1.8). Catalysed by phosphate acetyltransferase: RO1_01130.
2. Acetyl phosphate <=> Acetate. ATP + Acetate <=> ADP + Acetyl phosphate (R00315, EC 2.7.2.1). Catalysed by acetate kinase: RO1_22690.

## Reaction sequence 4 (genes listed for only part of it)
1. CO2 + D-Ribulose 1,5-bisphosphate <=> 3-Phospho-D-glycerate. Reaction R00024. No gene is listed for this step.
2. 3-Phospho-D-glycerate <=> 3-Phospho-D-glyceroyl phosphate. ATP + 3-Phospho-D-glycerate <=> ADP + 3-Phospho-D-glyceroyl phosphate (R01512, EC 2.7.2.3). Catalysed by phosphoglycerate kinase: RO1_27440.
3. 3-Phospho-D-glyceroyl phosphate <=> D-Glyceraldehyde 3-phosphate. D-Glyceraldehyde 3-phosphate + Orthophosphate + NAD+ <=> 3-Phospho-D-glyceroyl phosphate + NADH + H+ (R01061, EC 1.2.1.12). Catalysed by glyceraldehyde 3-phosphate dehydrogenase (phosphorylating): RO1_27430.
4. D-Glyceraldehyde 3-phosphate <=> Glycerone phosphate. Reaction R01015. No gene is listed for this step.
5. D-Glyceraldehyde 3-phosphate + Glycerone phosphate <=> D-Fructose 1,6-bisphosphate. D-Fructose 1,6-bisphosphate <=> Glycerone phosphate + D-Glyceraldehyde 3-phosphate (R01068, EC 4.1.2.13). Catalysed by fructose-bisphosphate aldolase, class II: RO1_24870.
6. D-Fructose 1,6-bisphosphate <=> D-Fructose 6-phosphate. D-Fructose 1,6-bisphosphate + H2O <=> D-Fructose 6-phosphate + Orthophosphate (R00762, EC 3.1.3.11). Catalysed by fructose-1,6-bisphosphatase III: RO1_05570.
7. D-Fructose 6-phosphate + D-Glyceraldehyde 3-phosphate <=> D-Erythrose 4-phosphate + D-Xylulose 5-phosphate. Reaction R01067 (RO1_01550, RO1_01560, RO1_27580, RO1_27590), as in step 1 of reaction sequence 1.
8. D-Erythrose 4-phosphate + Glycerone phosphate <=> Sedoheptulose 1,7-bisphosphate. Sedoheptulose 1,7-bisphosphate <=> Glycerone phosphate + D-Erythrose 4-phosphate (R01829, EC 4.1.2.13). Catalysed by fructose-bisphosphate aldolase, class II: RO1_24870.
9. From the product of step 7: D-Erythrose 4-phosphate + D-Fructose 6-phosphate <=> Sedoheptulose 7-phosphate + D-Glyceraldehyde 3-phosphate. Reaction R08575 (RO1_27570), as in step 2 of reaction sequence 1.
10. From the product of step 8: Sedoheptulose 1,7-bisphosphate <=> Sedoheptulose 7-phosphate. Reaction R01845. No gene is listed for this step.
11. Sedoheptulose 7-phosphate + D-Glyceraldehyde 3-phosphate <=> D-Ribose 5-phosphate + D-Xylulose 5-phosphate. Reaction R01641 (RO1_01550, RO1_01560, RO1_27580, RO1_27590), as in step 3 of reaction sequence 1.
12. D-Ribose 5-phosphate <=> D-Ribulose 5-phosphate. Reaction R01056 (RO1_39560), as in step 5 of reaction sequence 1.
13. From the product of step 11: D-Xylulose 5-phosphate <=> D-Ribulose 5-phosphate. Reaction R01529 (RO1_39460), as in step 4 of reaction sequence 1.
14. D-Ribulose 5-phosphate <=> D-Ribulose 1,5-bisphosphate. Reaction R01523. No gene is listed for this step.

## Reaction sequence 5 (genes listed for only part of it)
1. beta-D-Glucose 6-phosphate <=> D-Glucono-1,5-lactone 6-phosphate. Reaction R02736 or R10907. No gene is listed for this step.
2. D-Glucono-1,5-lactone 6-phosphate <=> 6-Phospho-D-gluconate. D-Glucono-1,5-lactone 6-phosphate + H2O <=> 6-Phospho-D-gluconate (R02035, EC 3.1.1.31). Catalysed by 6-phosphogluconolactonase: RO1_23160.
3. 6-Phospho-D-gluconate <=> D-Ribulose 5-phosphate. Reaction R01528 or R10221. No gene is listed for this step.
4. D-Ribulose 5-phosphate <=> D-Xylulose 5-phosphate. Reaction R01529 (RO1_39460), as in step 4 of reaction sequence 1.
5. From the product of step 3: D-Ribulose 5-phosphate <=> D-Ribose 5-phosphate. Reaction R01056 (RO1_39560), as in step 5 of reaction sequence 1.
6. D-Ribose 5-phosphate + D-Xylulose 5-phosphate <=> Sedoheptulose 7-phosphate + D-Glyceraldehyde 3-phosphate. Reaction R01641 (RO1_01550, RO1_01560, RO1_27580, RO1_27590), as in step 3 of reaction sequence 1.
7. Sedoheptulose 7-phosphate + D-Glyceraldehyde 3-phosphate <=> D-Erythrose 4-phosphate + D-Fructose 6-phosphate. Reaction R08575 (RO1_27570), as in step 2 of reaction sequence 1.
8. D-Erythrose 4-phosphate + D-Xylulose 5-phosphate <=> D-Fructose 6-phosphate + D-Glyceraldehyde 3-phosphate. Reaction R01067 (RO1_01550, RO1_01560, RO1_27580, RO1_27590), as in step 1 of reaction sequence 1.
9. D-Fructose 6-phosphate <=> alpha-D-Glucose 6-phosphate. alpha-D-Glucose 6-phosphate <=> D-Fructose 6-phosphate (R13199, EC 5.3.1.9). Catalysed by glucose-6-phosphate isomerase: RO1_19460.
10. alpha-D-Glucose 6-phosphate <=> beta-D-Glucose 6-phosphate (R02739, EC 5.3.1.9). Catalysed by glucose-6-phosphate isomerase: RO1_19460.

## Further reactions
Fumarate <=> (S)-Malate. (S)-Malate <=> Fumarate + H2O (R01082, EC 4.2.1.2). Catalysed by fumarate hydratase subunit alpha: RO1_24620; fumarate hydratase subunit beta: RO1_24630.
Acetyl-CoA <=> Pyruvate. 2 Reduced ferredoxin + Acetyl-CoA + CO2 + 2 H+ <=> 2 Oxidized ferredoxin + Pyruvate + CoA (R01196, EC 1.2.7.1). Catalysed by pyruvate ferredoxin oxidoreductase alpha subunit: RO1_00510; pyruvate ferredoxin oxidoreductase gamma subunit: RO1_00520; pyruvate-ferredoxin/flavodoxin oxidoreductase: RO1_07500.
Acetyl-CoA <=> Pyruvate. Pyruvate + CoA + Oxidized flavodoxin <=> Acetyl-CoA + CO2 + Reduced flavodoxin (R10866, EC 1.2.8.1). Catalysed by pyruvate-ferredoxin/flavodoxin oxidoreductase: RO1_07500.
Pyruvate <=> Phosphoenolpyruvate. ATP + Pyruvate + Orthophosphate <=> AMP + Phosphoenolpyruvate + Diphosphate (R00206, EC 2.7.9.1). Catalysed by pyruvate, orthophosphate dikinase: RO1_07940.
2-Oxoglutarate <=> Isocitrate. Isocitrate + NADP+ <=> 2-Oxoglutarate + CO2 + NADPH + H+ (R00267, EC 1.1.1.42). Catalysed by isocitrate dehydrogenase: RO1_15030.
Oxaloacetate + Acetyl-CoA <=> Citrate. Citrate + CoA <=> Acetyl-CoA + H2O + Oxaloacetate (R00351, EC 2.3.3.1, 2.3.3.3, 2.3.3.5). Catalysed by citrate synthase: RO1_33800; 2-methylcitrate synthase: RO1_11370, RO1_15320; citrate (Re)-synthase: RO1_15050.
Isocitrate <=> Oxalosuccinate. Isocitrate + NADP+ <=> Oxalosuccinate + NADPH + H+ (R01899, EC 1.1.1.42). Catalysed by isocitrate dehydrogenase: RO1_15030.
Oxalosuccinate <=> 2-Oxoglutarate. Oxalosuccinate <=> 2-Oxoglutarate + CO2 (R00268, EC 1.1.1.42). Catalysed by isocitrate dehydrogenase: RO1_15030.
2-Oxoglutarate <=> L-Glutamate. L-Glutamate + NADP+ + H2O <=> 2-Oxoglutarate + Ammonia + NADPH + H+ (R00248, EC 1.4.1.13, 1.4.1.4). Catalysed by glutamate dehydrogenase (NADP+): RO1_41920; glutamate synthase (NADPH) large chain: RO1_23620; glutamate synthase (NADPH) small chain: RO1_11110, RO1_23630.
Glycine <=> L-Serine. 5,10-Methylenetetrahydrofolate + Glycine + H2O <=> Tetrahydrofolate + L-Serine (R00945, EC 2.1.2.1). Catalysed by glycine hydroxymethyltransferase: RO1_04060.
D-Glycerate <=> 2-Phospho-D-glycerate. D-Glycerate + ATP <=> 2-Phospho-D-glycerate + ADP (R08572, EC 2.7.1.165). Catalysed by glycerate 2-kinase: RO1_05860.
2-Phospho-D-glycerate <=> Phosphoenolpyruvate. 2-Phospho-D-glycerate <=> Phosphoenolpyruvate + H2O (R00658, EC 4.2.1.11). Catalysed by enolase 1/2/3: RO1_27160, RO1_36490.
(3S)-3-Hydroxyadipyl-CoA <=> 3-Oxoadipyl-CoA. (3S)-3-Hydroxyadipyl-CoA + NAD+ <=> 3-Oxoadipyl-CoA + NADH + H+ (R06941, EC 1.1.1.157). Catalysed by 3-hydroxybutyryl-CoA dehydrogenase: RO1_16580.
Formate + Tetrahydrofolate <=> 10-Formyltetrahydrofolate. Tetrahydrofolate + Formate + ATP <=> ADP + Orthophosphate + 10-Formyltetrahydrofolate (R00943, EC 6.3.4.3). Catalysed by formate--tetrahydrofolate ligase: RO1_14910.
10-Formyltetrahydrofolate <=> 5,10-Methenyltetrahydrofolate. 5,10-Methenyltetrahydrofolate + H2O <=> 10-Formyltetrahydrofolate + H+ (R01655, EC 3.5.4.9). Catalysed by methylenetetrahydrofolate dehydrogenase (NADP+) / methenyltetrahydrofolate cyclohydrolase: RO1_18160.
5,10-Methenyltetrahydrofolate <=> 5,10-Methylenetetrahydrofolate. 5,10-Methylenetetrahydrofolate + NADP+ <=> 5,10-Methenyltetrahydrofolate + NADPH (R01220, EC 1.5.1.5). Catalysed by methylenetetrahydrofolate dehydrogenase (NADP+) / methenyltetrahydrofolate cyclohydrolase: RO1_18160.
5,10-Methylenetetrahydrofolate <=> 5-Methyltetrahydrofolate. 5-Methyltetrahydrofolate + NAD+ <=> 5,10-Methylenetetrahydrofolate + NADH + H+ (R07168, EC 1.5.1.54). Catalysed by methylenetetrahydrofolate reductase (NADH): RO1_10400.
4-Phospho-L-aspartate <=> L-Aspartate 4-semialdehyde. L-Aspartate 4-semialdehyde + Orthophosphate + NADP+ <=> 4-Phospho-L-aspartate + NADPH + H+ (R02291, EC 1.2.1.11). Catalysed by aspartate-semialdehyde dehydrogenase: RO1_12980.
L-Ribulose 5-phosphate <=> D-Xylulose 5-phosphate (R05850, EC 5.1.3.4). Catalysed by L-ribulose-5-phosphate 4-epimerase: RO1_27600.
D-Fructose 6-phosphate <=> D-Fructose 1,6-bisphosphate. ATP + D-Fructose 6-phosphate <=> ADP + D-Fructose 1,6-bisphosphate (R00756, EC 2.7.1.11). Catalysed by 6-phosphofructokinase 1: RO1_25700; ATP-dependent phosphofructokinase / diphosphate-dependent phosphofructokinase: RO1_01220, RO1_04120.
Oxaloacetate <=> Phosphoenolpyruvate. ATP + Oxaloacetate <=> ADP + Phosphoenolpyruvate + CO2 (R00341, EC 4.1.1.49). Catalysed by phosphoenolpyruvate carboxykinase (ATP): RO1_15280.
Sulfate <=> Adenylyl sulfate. ATP + Sulfate <=> Diphosphate + Adenylyl sulfate (R00529, EC 2.7.7.4). Catalysed by sulfate adenylyltransferase subunit 1: RO1_37210; sulfate adenylyltransferase subunit 2: RO1_37200.
3'-Phosphoadenylyl sulfate <=> Sulfite. Thioredoxin + 3'-Phosphoadenylyl sulfate <=> Thioredoxin disulfide + Sulfite + Adenosine 3',5'-bisphosphate (R02021, EC 1.8.4.8). Catalysed by phosphoadenosine phosphosulfate reductase: RO1_17090.
Sulfite <=> Hydrogen sulfide. Hydrogen sulfide + 3 NADP+ + 3 H2O <=> Sulfite + 3 NADPH + 3 H+ (R00858, EC 1.8.1.2). Catalysed by anaerobic sulfite reductase subunit C: RO1_41700.
Ethylene glycol <=> Glycolaldehyde. Ethylene glycol + NAD+ <=> Glycolaldehyde + NADH + H+ (R01781, EC 1.1.1.77). Catalysed by lactaldehyde reductase: RO1_27530.
Pyruvate <=> Phosphoenolpyruvate. ATP + Pyruvate <=> ADP + Phosphoenolpyruvate (R00200, EC 2.7.1.40). Catalysed by pyruvate kinase: RO1_02930.
Pyruvate <=> Acetyl-CoA. Acetyl-CoA + Formate <=> CoA + Pyruvate (R00212, EC 2.3.1.54). Catalysed by formate C-acetyltransferase: RO1_38100.
(S)-3-Hydroxybutanoyl-CoA <=> Acetoacetyl-CoA. (S)-3-Hydroxybutanoyl-CoA + NADP+ <=> Acetoacetyl-CoA + NADPH + H+ (R01976, EC 1.1.1.157). Catalysed by 3-hydroxybutyryl-CoA dehydrogenase: RO1_16580.
L-Glutamate <=> L-Glutamine. 2 L-Glutamate + NADP+ <=> L-Glutamine + 2-Oxoglutarate + NADPH + H+ (R00114, EC 1.4.1.13). Catalysed by glutamate synthase (NADPH) large chain: RO1_23620; glutamate synthase (NADPH) small chain: RO1_11110, RO1_23630.
L-Glutamate <=> L-Glutamyl-tRNA(Glu). tRNA(Glu) + L-Glutamate + ATP <=> L-Glutamyl-tRNA(Glu) + Diphosphate + AMP (R05578, EC 6.1.1.17, 6.1.1.24). Catalysed by glutamyl-tRNA synthetase: RO1_09160.
Uroporphyrinogen III <=> Precorrin 2. 2 S-Adenosyl-L-methionine + Uroporphyrinogen III <=> 2 S-Adenosyl-L-homocysteine + Precorrin 2 (R03194, EC 2.1.1.107). Catalysed by uroporphyrin-III C-methyltransferase / precorrin-2 dehydrogenase / sirohydrochlorin ferrochelatase: RO1_41520.
Precorrin 2 <=> Sirohydrochlorin. Precorrin 2 + NAD+ <=> Sirohydrochlorin + NADH + H+ (R03947, EC 1.3.1.76). Catalysed by uroporphyrin-III C-methyltransferase / precorrin-2 dehydrogenase / sirohydrochlorin ferrochelatase: RO1_41520.
3-Phospho-D-glycerate <=> 3-Phosphonooxypyruvate. 3-Phospho-D-glycerate + NAD+ <=> 3-Phosphonooxypyruvate + NADH + H+ (R01513, EC 1.1.1.95). Catalysed by D-3-phosphoglycerate dehydrogenase / 2-oxoglutarate reductase: RO1_05310.
Glycerone phosphate <=> Methylglyoxal. Glycerone phosphate <=> Methylglyoxal + Orthophosphate (R01016, EC 4.2.3.3). Catalysed by methylglyoxal synthase: RO1_11260, RO1_14520, RO1_28160.
D-Fructose 6-phosphate <=> D-Erythrose 4-phosphate. D-Fructose 6-phosphate + Orthophosphate <=> Acetyl phosphate + D-Erythrose 4-phosphate + H2O (R00761, EC 4.1.2.22). Catalysed by xylulose-5-phosphate/fructose-6-phosphate phosphoketolase: RO1_37910.
D-Fructose 6-phosphate <=> D-Fructose 1,6-bisphosphate. Diphosphate + D-Fructose 6-phosphate <=> Orthophosphate + D-Fructose 1,6-bisphosphate (R00764, EC 2.7.1.90). Catalysed by ATP-dependent phosphofructokinase / diphosphate-dependent phosphofructokinase: RO1_01220, RO1_04120.
D-Ribose 5-phosphate <=> 5-Phospho-alpha-D-ribose 1-diphosphate. ATP + D-Ribose 5-phosphate <=> AMP + 5-Phospho-alpha-D-ribose 1-diphosphate (R01049, EC 2.7.6.1). Catalysed by ribose-phosphate pyrophosphokinase: RO1_36680.
Glutaconyl-1-CoA <=> Crotonoyl-CoA. Glutaconyl-1-CoA <=> Crotonoyl-CoA + CO2 (R03028, EC 1.3.8.6, 7.2.4.5). Catalysed by carboxybiotin decarboxylase: RO1_15620; glutaconyl-CoA/methylmalonyl-CoA decarboxylase subunit gamma: RO1_15630; glutaconyl-CoA/methylmalonyl-CoA decarboxylase subunit delta: RO1_15640.
L-Serine <=> O-Acetyl-L-serine. L-Serine + Acetyl-CoA <=> O-Acetyl-L-serine + CoA (R00586, EC 2.3.1.30). Catalysed by serine O-acetyltransferase: RO1_22440.
Hydrogen sulfide + O-Acetyl-L-serine <=> Acetate + L-Cysteine. O-Acetyl-L-serine + Hydrogen sulfide <=> L-Cysteine + Acetate (R00897, EC 2.5.1.47). Catalysed by cysteine synthase: RO1_42310.
L-Serine <=> 5,10-Methylenetetrahydromethanopterin. L-Serine + 5,6,7,8-Tetrahydromethanopterin <=> 5,10-Methylenetetrahydromethanopterin + Glycine + H2O (R09099, EC 2.1.2.1). Catalysed by glycine hydroxymethyltransferase: RO1_04060.
2-Phospho-D-glycerate <=> 3-Phospho-D-glycerate (R01518, EC 5.4.2.11, 5.4.2.12). Catalysed by 2,3-bisphosphoglycerate-dependent phosphoglycerate mutase: RO1_16940; 2,3-bisphosphoglycerate-independent phosphoglycerate mutase: RO1_27480.
alpha-D-Glucose 6-phosphate <=> beta-D-Fructose 6-phosphate (R02740, EC 5.3.1.9). Catalysed by glucose-6-phosphate isomerase: RO1_19460.
4-Hydroxybenzoate <=> Phenol. 4-Hydroxybenzoate <=> Phenol + CO2 (R01238, EC 4.1.1.61). Catalysed by flavin prenyltransferase: RO1_26810.
L-Aspartate 4-semialdehyde <=> (2S,4S)-4-Hydroxy-2,3,4,5-tetrahydrodipicolinate. L-Aspartate 4-semialdehyde + Pyruvate <=> (2S,4S)-4-Hydroxy-2,3,4,5-tetrahydrodipicolinate + H2O (R10147, EC 4.3.3.7). Catalysed by 4-hydroxy-tetrahydrodipicolinate synthase: RO1_05550.
Ammonia <=> L-Glutamine. ATP + L-Glutamate + Ammonia <=> ADP + Orthophosphate + L-Glutamine (R00253, EC 6.3.1.2). Catalysed by glutamine synthetase: RO1_05130, RO1_24860.
3'-Phosphoadenylyl sulfate <=> Adenylyl sulfate. 3'-Phosphoadenylyl sulfate + H2O <=> Adenylyl sulfate + Orthophosphate (R00508, EC 3.1.3.7). Catalysed by bifunctional oligoribonuclease and PAP phosphatase NrnA: RO1_10170.
O-Succinyl-L-homoserine + Hydrogen sulfide <=> L-Homocysteine + Succinate (R01288, EC 2.5.1.48). Catalysed by cystathionine gamma-synthase: RO1_07660.
Hydrogen sulfide <=> Sulfite. Sulfite + 3 NADH + 3 H+ <=> Hydrogen sulfide + 3 NAD+ + 3 H2O (R10146). Catalysed by anaerobic sulfite reductase subunit C: RO1_41700.
Thiosulfate <=> Sulfite. Thiosulfate + Cyanide ion <=> Sulfite + Thiocyanate (R01931, EC 2.8.1.1). Catalysed by thiosulfate sulfurtransferase: RO1_20280.
Carbamoyl phosphate <=> Ammonia + CO2. ATP + Ammonia + HCO3- <=> ADP + Carbamoyl phosphate + H2O (R00150, EC 2.7.2.2). Catalysed by carbamate kinase: RO1_02920.
UDP-glucose <=> UDP-glucuronate. UDP-glucose + H2O + 2 NAD+ <=> UDP-glucuronate + 2 NADH + 2 H+ (R00286, EC 1.1.1.22). Catalysed by UDPglucose 6-dehydrogenase: RO1_20990.
O-Phospho-L-serine <=> L-Serine. O-Phospho-L-serine + H2O <=> L-Serine + Orthophosphate (R00582, EC 3.1.3.3). Catalysed by phosphoserine / homoserine phosphotransferase: RO1_22950.
D-Fructose 1-phosphate <=> Glycerone phosphate. D-Fructose 1-phosphate <=> Glycerone phosphate + D-Glyceraldehyde (R02568, EC 4.1.2.13). Catalysed by fructose-bisphosphate aldolase, class II: RO1_24870.
alpha-D-Glucose <=> beta-D-Glucose (R01602, EC 5.1.3.3). Catalysed by aldose 1-epimerase: RO1_27610, RO1_31390.
beta-D-Glucose <=> beta-D-Glucose 6-phosphate. ATP + beta-D-Glucose <=> ADP + beta-D-Glucose 6-phosphate (R01600, EC 2.7.1.2). Catalysed by glucokinase: RO1_41270, RO1_41480.
alpha-D-Glucose <=> alpha-D-Glucose 6-phosphate. ATP + alpha-D-Glucose <=> ADP + alpha-D-Glucose 6-phosphate (R01786, EC 2.7.1.2). Catalysed by glucokinase: RO1_41270, RO1_41480.
D-Glucose 1-phosphate <=> alpha-D-Glucose 6-phosphate (R00959, EC 5.4.2.2). Catalysed by phosphoglucomutase: RO1_18010, RO1_37000.
Butanoyl-CoA <=> Crotonoyl-CoA. Butanoyl-CoA + FAD <=> FADH2 + Crotonoyl-CoA (R01175, EC 1.3.8.1). Catalysed by butyryl-CoA dehydrogenase: RO1_16590.
Benzoyl phosphate <=> Benzoate. Benzoyl phosphate + H2O <=> Benzoate + Orthophosphate (R01421, EC 3.6.1.7). Catalysed by acylphosphatase: RO1_01360.
D-Glucuronate <=> D-Fructuronate (R01482, EC 5.3.1.12). Catalysed by glucuronate isomerase: RO1_13490.
L-Homoserine <=> O-Phospho-L-homoserine. ATP + L-Homoserine <=> ADP + O-Phospho-L-homoserine (R01771, EC 2.7.1.39). Catalysed by phosphoserine / homoserine phosphotransferase: RO1_22950.
O-Phospho-L-homoserine <=> L-Threonine. O-Phospho-L-homoserine + H2O <=> L-Threonine + Orthophosphate (R01466, EC 4.2.3.1). Catalysed by threonine synthase: RO1_15390.
L-Threonine <=> Glycine. L-Threonine <=> Glycine + Acetaldehyde (R00751, EC 4.1.2.48). Catalysed by threonine aldolase: RO1_10760.
L-Homoserine <=> L-Aspartate 4-semialdehyde. L-Homoserine + NAD+ <=> L-Aspartate 4-semialdehyde + NADH + H+ (R01773, EC 1.1.1.3). Catalysed by homoserine dehydrogenase: RO1_16460.
L-Homoserine <=> L-Aspartate 4-semialdehyde. L-Homoserine + NADP+ <=> L-Aspartate 4-semialdehyde + NADPH + H+ (R01775, EC 1.1.1.3). Catalysed by homoserine dehydrogenase: RO1_16460.
Pectin <=> Pectate. Pectin + n H2O <=> n Methanol + Pectate (R02362, EC 3.1.1.11). Catalysed by pectinesterase: RO1_02500.
L-Rhamnose <=> L-Rhamnulose (R02437, EC 5.3.1.14). Catalysed by L-rhamnose isomerase: RO1_03560.
L-Rhamnulose <=> L-Rhamnulose 1-phosphate. ATP + L-Rhamnulose <=> ADP + L-Rhamnulose 1-phosphate (R03014, EC 2.7.1.5). Catalysed by rhamnulokinase: RO1_03550.
L-Rhamnulose 1-phosphate <=> (S)-Lactaldehyde + Glycerone phosphate. L-Rhamnulose 1-phosphate <=> Glycerone phosphate + (S)-Lactaldehyde (R02263, EC 4.1.2.19). Catalysed by rhamnulose-1-phosphate aldolase: RO1_03570.
(S)-Lactate <=> Pyruvate. (S)-Lactate + NAD+ <=> Pyruvate + NADH + H+ (R00703, EC 1.1.1.27). Catalysed by L-lactate dehydrogenase: RO1_12300, RO1_41870.
D-Mannonate <=> D-Fructuronate. D-Mannonate + NAD+ <=> D-Fructuronate + NADH + H+ (R02454, EC 1.1.1.57). Catalysed by fructuronate reductase: RO1_34380.
LL-2,6-Diaminoheptanedioate <=> meso-2,6-Diaminoheptanedioate (R02735, EC 5.1.1.7). Catalysed by diaminopimelate epimerase: RO1_07670, RO1_11620.
meso-2,6-Diaminoheptanedioate <=> L-Lysine. meso-2,6-Diaminoheptanedioate <=> L-Lysine + CO2 (R00451, EC 4.1.1.20). Catalysed by diaminopimelate decarboxylase: RO1_03930.
L-Fuculose 1-phosphate <=> (S)-Lactaldehyde + Glycerone phosphate. L-Fuculose 1-phosphate <=> Glycerone phosphate + (S)-Lactaldehyde (R02262, EC 4.1.2.17). Catalysed by L-fuculose-phosphate aldolase: RO1_02490.
D-Fructose <=> D-Fructose 1-phosphate. Protein N(pi)-phospho-L-histidine + D-Fructose <=> Protein histidine + D-Fructose 1-phosphate (R03232, EC 2.7.1.202). Catalysed by fructose PTS system EIIBC or EIIC component: RO1_31630.
D-Allose 6-phosphate <=> D-Allulose 6-phosphate (R09030, EC 5.3.1.6). Catalysed by ribose 5-phosphate isomerase B: RO1_39560.
O-Phospho-L-serine <=> 3-Phosphonooxypyruvate. O-Phospho-L-serine + 2-Oxoglutarate <=> 3-Phosphonooxypyruvate + L-Glutamate (R04173, EC 2.6.1.52). Catalysed by phosphoserine aminotransferase: RO1_05300.
2,3,4,5-Tetrahydrodipicolinate <=> (2S,4S)-4-Hydroxy-2,3,4,5-tetrahydrodipicolinate. 2,3,4,5-Tetrahydrodipicolinate + NAD+ + H2O <=> (2S,4S)-4-Hydroxy-2,3,4,5-tetrahydrodipicolinate + NADH + H+ (R04198, EC 1.17.1.8). Catalysed by 4-hydroxy-tetrahydrodipicolinate reductase: RO1_05560.
2,3,4,5-Tetrahydrodipicolinate <=> (2S,4S)-4-Hydroxy-2,3,4,5-tetrahydrodipicolinate. 2,3,4,5-Tetrahydrodipicolinate + NADP+ + H2O <=> (2S,4S)-4-Hydroxy-2,3,4,5-tetrahydrodipicolinate + NADPH + H+ (R04199, EC 1.17.1.8). Catalysed by 4-hydroxy-tetrahydrodipicolinate reductase: RO1_05560.
N-Succinyl-LL-2,6-diaminoheptanedioate <=> N-Succinyl-2-L-amino-6-oxoheptanedioate. N-Succinyl-LL-2,6-diaminoheptanedioate + 2-Oxoglutarate <=> N-Succinyl-2-L-amino-6-oxoheptanedioate + L-Glutamate (R04475, EC 2.6.1.17). Catalysed by acetylornithine/N-succinyldiaminopimelate aminotransferase: RO1_06360.
Phenylpropanoate <=> trans-Cinnamate. Phenylpropanoate + NAD+ <=> trans-Cinnamate + NADH + H+ (R02252, EC 1.3.1.31). Catalysed by 2-enoate reductase: RO1_35990.
Urea-1-carboxylate <=> CO2. Urea-1-carboxylate + H2O <=> 2 CO2 + 2 Ammonia (R00005, EC 3.5.1.54). Catalysed by allophanate hydrolase: RO1_30990.
2,4-Diamino-6-nitrotoluene <=> 2,4-Diamino-6-hydroxylaminotoluene (R08034, EC 1.2.7.1). Catalysed by pyruvate ferredoxin oxidoreductase alpha subunit: RO1_00510; pyruvate ferredoxin oxidoreductase gamma subunit: RO1_00520.
Gallate <=> 1,2,3-Trihydroxybenzene. Gallate <=> 1,2,3-Trihydroxybenzene + CO2 (R03247, EC 4.1.1.59). Catalysed by gallate decarboxylase subunit C: RO1_26800.
Guanidine <=> Carboxyguanidine. ATP + Guanidine + HCO3- <=> ADP + Orthophosphate + Carboxyguanidine (R13626, EC 6.3.4.26). Catalysed by urea/guanidine carboxylase: RO1_30980.
Carboxyguanidine <=> Urea-1-carboxylate. Carboxyguanidine + H2O <=> Urea-1-carboxylate + Ammonia (R13628, EC 3.5.1.140). Catalysed by carboxyguanidine deiminase: RO1_30960; carboxyguanidine deiminase: RO1_30970.

## Other genes on the map
RO1_13480: 4-deoxy-L-threo-5-hexulose uronate isomerase [K01815; EC 5.3.1.17]
RO1_08210: Cupin domain. [K26933; EC 4.2.99.25]

Name of this pathway: Microbial metabolism in diverse environments - Roseburia intestinalis XB6B4
KEGG pathway rix01120
Class: Pathway map

## Modules complete in this genome
Pentose phosphate pathway, non-oxidative phase, fructose-6P => ribose-5P (M00007)
Galacturonate degradation, bacteria, galacturonate => pyruvate + glyceraldehyde-3P (M00631)
Phosphate acetyltransferase-acetate kinase pathway, acetyl-CoA => acetate (M00579)

## Related pathways
Glycolysis / Gluconeogenesis; Citrate cycle (TCA cycle); Pentose phosphate pathway; Fructose and mannose metabolism; Ascorbate and aldarate metabolism; Purine metabolism; Glycine, serine and threonine metabolism; Lysine biosynthesis; Tyrosine metabolism; Phenylalanine metabolism; Benzoate degradation; Inositol phosphate metabolism; Pyruvate metabolism; Aminobenzoate degradation; Glyoxylate and dicarboxylate metabolism; Methane metabolism; Vitamin B6 metabolism; Nicotinate and nicotinamide metabolism; Atrazine degradation; Limonene degradation; Nitrogen metabolism; Sulfur metabolism
